Nucleotide Salvage Pathway in Achromobacter xylosoxidans
Subsystem of Achromobacter xylosoxidans GCA_001810925.1 (cristalzucsd/Achromobacter_xylosoxidans), a genome-scale metabolic model of Achromobacter xylosoxidans. It holds 126 reactions and 59 genes.
The model file names no subsystems; reactions are grouped by the subsystem or pathway that their identifiers have in BiGG, VMH, KEGG or MetaCyc, so a group may be only a fragment of its pathway.

reaction | equation | compartment | EC | gene rule | PMID
Nucleoside diphosphatase  GDP | GDP + H2O => H+ + Phosphate + GMP | cytoplasm | 3.6.1.6, 3.6.1.5, 3.6.1.42 | - | -
5'-nucleotidase (GMP) | GMP + H2O => Phosphate + Guanosine | cytoplasm | 3.1.3.5 | G_OFL40510__46__1 or G_OFL36268__46__1 | -
Guanosine kinase | ATP + Guanosine => H+ + ADP + GMP | cytoplasm | 2.7.1.73 | - | -
Guanylate kinase (GMP:ATP) | ATP + GMP <=> ADP + GDP | cytoplasm | 2.7.4.8 | G_OFL36352__46__1 | -
Nucleoside diphosphatase  UDP | H2O + UDP => H+ + UMP + Phosphate | cytoplasm | 3.6.1.6, 3.6.1.5, 3.1.3.2, 3.6.1.9 | G_OFL33975__46__1 or G_OFL36117__46__1 | -
5'-nucleotidase (UMP) | UMP + H2O => Phosphate + Uridine | cytoplasm | 3.1.3.5 | G_OFL40510__46__1 or G_OFL36268__46__1 | -
Pyrimidine-nucleoside phosphorylase (uracil) | Phosphate + Uridine <=> Alpha-D-Ribose 1-phosphate + Uracil | cytoplasm | 2.4.2.3, 2.4.2.2 | - | -
Purine-nucleoside phosphorylase (Adenosine) | Phosphate + Adenosine <=> Alpha-D-Ribose 1-phosphate + Adenine | cytoplasm | 2.4.2.1 | - | -
Purine-nucleoside phosphorylase (Deoxyadenosine) | Phosphate + Deoxyadenosine <=> 2-Deoxy-D-ribose 1-phosphate + Adenine | cytoplasm | 2.4.2.1 | - | -
Deoxyuridine phosphorylase | Deoxyuridine + Phosphate <=> 2-Deoxy-D-ribose 1-phosphate + Uracil | cytoplasm | 2.4.2.3, 2.4.2.1, 2.4.2.4, 2.4.2.2 | - | -
Thymidine phosphorylase | Phosphate + Thymidine <=> 2-Deoxy-D-ribose 1-phosphate + Thymine | cytoplasm | 2.4.2.4, 2.4.2.2 | - | -
Uracil phosphoribosyltransferase | Uracil + 5-Phospho-alpha-D-ribose 1-diphosphate => UMP + Diphosphate | cytoplasm | 2.4.2.9 | G_OFL33373__46__1 | -
UMP kinase | UMP + ATP <=> ADP + UDP | cytoplasm | 2.7.4.4, 2.7.4.22, 2.7.4.14 | G_OFL36110__46__1 | -
Dihydrouracil dehydrogenase (NAD) | NAD+ + 5,6-dihydrouracil <=> H+ + Uracil + NADH | cytoplasm | 1.3.1.1 | G_OFL32707__46__1 | -
Pyrimidine oxygenase | H+ + O2 + Uracil + NADH => Ureidoacrylate peracid + NAD+ | cytoplasm | - | G_OFL40935__46__1 | -
Adenine phosphoribosyltransferase | 5-Phospho-alpha-D-ribose 1-diphosphate + Adenine => Diphosphate + AMP | cytoplasm | 2.4.2.8, 2.4.2.7 | G_OFL33157__46__1 | -
Adenine deaminase | H+ + H2O + Adenine => Ammonium + Hypoxanthine | cytoplasm | 3.5.4.2 | - | -
Hypoxanthine phosphoribosyltransferase (Hypoxanthine) | 5-Phospho-alpha-D-ribose 1-diphosphate + Hypoxanthine => IMP + Diphosphate | cytoplasm | 2.4.2.8 | - | -
5'-nucleotidase (IMP) | IMP + H2O => Phosphate + Inosine | cytoplasm | 3.1.3.5, 3.1.3.99 | G_OFL40510__46__1 or G_OFL36268__46__1 | -
Purine-nucleoside phosphorylase (Inosine) | Phosphate + Inosine <=> Alpha-D-Ribose 1-phosphate + Hypoxanthine | cytoplasm | 2.4.2.15, 2.4.2.1 | - | -
Hypoxanthine dehydrogenase | NAD+ + H2O + Hypoxanthine => H+ + Xanthine + NADH | cytoplasm | 1.17.1.4 | G_OFL44017__46__1 | -
Xanthine phosphoribosyltransferase | Xanthine + 5-Phospho-alpha-D-ribose 1-diphosphate => Diphosphate + Xanthosine 5'-phosphate | cytoplasm | 2.4.2.8, 2.4.2.22 | G_OFL33503__46__1 | -
5'-nucleotidase (XMP) | Xanthosine 5'-phosphate + H2O => Xanthosine + Phosphate | cytoplasm | 3.1.3.5 | G_OFL40510__46__1 or G_OFL36268__46__1 | -
Xanthine dehydrogenase | Xanthine + NAD+ + H2O => H+ + NADH + Urate | cytoplasm | 1.17.1.4 | G_OFL44017__46__1 | -
Insosine kinase | ATP + Inosine => H+ + IMP + ADP | cytoplasm | 2.7.1.73 | - | -
Uridine kinase  ATPUridine | ATP + Uridine => H+ + UMP + ADP | cytoplasm | 2.7.1.48, 2.7.1.213 | - | -
Nucleoside triphosphate tripolyhydrolase | H2O + GTP => Inorganic triphosphate + Guanosine | cytoplasm | - | G_OFL34293__46__1 | -
Ribonucleoside-diphosphate reductase (ADP) | ADP + Reduced thioredoxin => DADP + Oxidized thioredoxin + H2O | cytoplasm | 1.17.4.1 | G_OFL39741__46__1 and G_OFL39740__46__1 | -
Nucleoside-diphosphate kinase (ATP:dADP) | DADP + ATP <=> ADP + DATP | cytoplasm | 2.7.4.6 | G_OFL33488__46__1 | -
DATP amine hydrolysis (spontaneous) | H+ + DATP + H2O => Ammonium + DITP(4-) | cytoplasm | - | none (spontaneous) | -
Nucleoside triphosphate pyrophosphorylase (ditp) | DITP(4-) + H2O => H+ + DIMP C10H12N4O7P + Diphosphate | cytoplasm | 3.6.1.66, 3.6.1.- | G_OFL41472__46__1 | -
5'-nucleotidase (dIMP) | DIMP C10H12N4O7P + H2O => Phosphate + Deoxyinosine | cytoplasm | - | G_OFL36268__46__1 | -
Nucleoside triphosphate pyrophosphorylase (datp) | DATP + H2O => H+ + Diphosphate + DAMP | cytoplasm | 3.6.1.19, 3.6.1.9 | G_OFL36117__46__1 | -
5'-nucleotidase (dAMP) | H2O + DAMP => Phosphate + Deoxyadenosine | cytoplasm | 3.1.3.5, 3.1.3.89 | G_OFL36268__46__1 | -
Deoxyadenosine deaminase | H+ + Deoxyadenosine + H2O => Ammonium + Deoxyinosine | cytoplasm | 3.5.4.4 | G_OFL35482__46__1 | -
Deoxyadenylate kinase | ATP + DAMP <=> DADP + ADP | cytoplasm | 2.7.4.11, 2.7.4.13, 2.7.4.3 | G_OFL39893__46__1 | -
Ribonucleoside-diphosphate reductase (UDP) | Reduced thioredoxin + UDP => DUDP + Oxidized thioredoxin + H2O | cytoplasm | 1.17.4.1 | G_OFL39741__46__1 and G_OFL39740__46__1 | -
Nucleoside-diphosphate kinase (ATP:dUDP) | DUDP + ATP <=> DUTP + ADP | cytoplasm | 2.7.4.6 | G_OFL33488__46__1 | -
DUTP diphosphatase | DUTP + H2O => H+ + Diphosphate + DUMP | cytoplasm | 3.6.1.-, 3.6.1.23, 3.6.1.9 | G_OFL40009__46__1 or G_OFL36117__46__1 | -
Thymidylate synthase | 5,10-Methylenetetrahydrofolate + DUMP => DTMP + 7,8-Dihydrofolate | cytoplasm | 2.1.1.45 | G_OFL42445__46__1 | -
5'-nucleotidase (dTMP) | DTMP + H2O => Phosphate + Thymidine | cytoplasm | 3.1.3.35, 3.1.3.89, 3.1.3.5 | G_OFL36268__46__1 | -
Thymidine kinase (ATP:thymidine) | Thymidine + ATP => H+ + ADP + DTMP | cytoplasm | 2.7.1.145, 2.7.1.21 | G_OFL42172__46__1 or G_OFL42500__46__1 | -
DTMP kinase | ATP + DTMP <=> ADP + DTDP | cytoplasm | 2.7.4.13, 2.7.4.12, 2.7.4.9 | G_OFL36079__46__1 | -
Nucleoside-diphosphate kinase (ATP:dTDP) | ATP + DTDP <=> ADP + DTTP | cytoplasm | 2.7.4.6 | G_OFL33488__46__1 | -
Nucleoside triphosphate pyrophosphorylase (dttp) | DTTP + H2O => H+ + DTMP + Diphosphate | cytoplasm | 3.6.1.19, 3.6.1.9 | G_OFL36117__46__1 | -
RE2954 | Phosphoenolpyruvate + H+ + DTDP => DTTP + Pyruvate | cytoplasm | - | G_OFL45758__46__1 | -
5'-nucleotidase (dUMP) | H2O + DUMP => Deoxyuridine + Phosphate | cytoplasm | 3.1.3.5, 3.1.3.89 | G_OFL40510__46__1 or G_OFL36268__46__1 | -
Deoxyuridine kinase (ATP:Deoxyuridine) | Deoxyuridine + ATP => H+ + ADP + DUMP | cytoplasm | 2.7.1.145, 2.7.1.21 | G_OFL41374__46__1 | -
5'-nucleotidase (CMP) | H2O + CMP => Cytidine + Phosphate | cytoplasm | 3.1.3.5, 3.1.3.91 | G_OFL36268__46__1 | -
Cytidine kinase (GTP) | Cytidine + GTP => H+ + GDP + CMP | cytoplasm | 2.7.1.48, 2.7.1.213 | G_OFL40131__46__1 | -
ATP:cytidine 5'-phosphotransferase | Cytidine + ATP => H+ + ADP + CMP | cytoplasm | 2.7.1.48, 2.7.1.213 | - | -
5'-nucleotidase (AMP) | H2O + AMP => Phosphate + Adenosine | cytoplasm | 3.1.3.5 | G_OFL40510__46__1 or G_OFL36268__46__1 | -
Adenosine kinase | ATP + Adenosine => H+ + ADP + AMP | cytoplasm | 2.7.1.74, 2.7.1.20 | G_OFL39893__46__1 | -
Adenosine deaminase | H+ + Adenosine + H2O => Ammonium + Inosine | cytoplasm | 3.5.4.4 | G_OFL35482__46__1 | -
Adenylate kinase | ATP + AMP <=> 2 ADP | cytoplasm | 2.7.4.3 | G_OFL39893__46__1 | -
Nucleoside-diphosphate kinase (ATP:UDP) | ATP + UDP <=> ADP + UTP | cytoplasm | 2.7.4.6 | G_OFL33488__46__1 | -
Ribonucleoside-triphosphate reductase (UTP) (flavodoxin) | 2 Flavodoxin reduced + 2 H+ + UTP => DUTP + H2O + 2 Flavodoxin semi oxidized | cytoplasm | - | G_OFL32634__46__1 | -
Nucleoside triphosphate pyrophosphorylase (utp) | UTP + H2O => H+ + UMP + Diphosphate | cytoplasm | 3.6.1.8, 3.6.1.9 | G_OFL36117__46__1 | -
Nucleoside-diphosphate kinase (ATP:GDP) | ATP + GDP <=> ADP + GTP | cytoplasm | 2.7.4.6 | G_OFL33488__46__1 | -
ADPribose diphosphatase | ADPribose + H2O => Alpha-D-Ribose 5-phosphate + 2 H+ + AMP | cytoplasm | 3.6.1.13 | G_OFL43433__46__1 or G_OFL39943__46__1 | -
AMP nucleosidase | H2O + AMP => Alpha-D-Ribose 5-phosphate + Adenine | cytoplasm | 3.2.2.4 | G_OFL41579__46__1 | -
Cytosine deaminase | H+ + H2O + Cytosine => Ammonium + Uracil | cytoplasm | 3.5.4.1 | G_OFL36892__46__1 or G_OFL36892__46__1 or G_OFL37622__46__1 | -
Ap5A hydrolase | H2O + P1,P5-Bis(5'-adenosyl) pentaphosphate => 2 H+ + ADP + ATP | cytoplasm | 3.6.1.61 | G_OFL39713__46__1 | -
Adenylate cyclase | ATP => Diphosphate + CAMP | cytoplasm | 4.6.1.1 | G_OFL42501__46__1 or G_OFL42501__46__1 or G_OFL33320__46__1 | -
3',5'-cyclic-nucleotide phosphodiesterase | H2O + CAMP => H+ + AMP | cytoplasm | 3.1.4.53, 3.1.4.17 | G_OFL40638__46__1 or G_OFL40450__46__1 | -
Nucleoside-triphosphatase (GTP) | H2O + GTP => H+ + Phosphate + GDP | cytoplasm | 3.6.1.5, 3.6.5.5, 3.6.1.15, 3.6.5.3, 3.6.5.1, 3.6.5.2, 3.6.5.6, 3.6.5.4 | G_OFL32397__46__1 or G_OFL41874__46__1 or G_OFL34374__46__1 or G_OFL33498__46__1 | -
Adentylate kinase (GTP) | GTP + AMP <=> ADP + GDP | cytoplasm | 2.7.4.10, 2.7.4.4 | G_OFL39893__46__1 | -
Gp4G hydrolase | P1,P4-Bis(5'-guanosyl) tetraphosphate + H2O => 2 H+ + 2 GDP | cytoplasm | - | G_OFL39713__46__1 | -
Cytidylate kinase (CMP) | ATP + CMP <=> ADP + CDP | cytoplasm | 2.7.4.25, 2.7.4.14 | G_OFL32367__46__1 | -
CDP phosphohydrolase | H2O + CDP => H+ + Phosphate + CMP | cytoplasm | 3.6.1.6, 3.6.1.5 | - | -
Ribonucleoside-diphosphate reductase (CDP) | Reduced thioredoxin + CDP => Oxidized thioredoxin + H2O + DCDP | cytoplasm | 1.17.4.1 | G_OFL39741__46__1 and G_OFL39740__46__1 | -
Nucleoside-diphosphate kinase (ATP:dCDP) | ATP + DCDP <=> ADP + DCTP | cytoplasm | 2.7.4.6 | G_OFL33488__46__1 | -
DCTP deaminase | H+ + DCTP + H2O => DUTP + Ammonium | cytoplasm | 3.5.4.13 | G_OFL42586__46__1 | -
Nucleoside triphosphate pyrophosphorylase (dctp) | DCTP + H2O => H+ + Diphosphate + DCMP | cytoplasm | 3.6.1.9, 3.6.1.12, 3.6.1.65 | G_OFL36117__46__1 | -
Cytidylate kinase (dCMP) | ATP + DCMP <=> ADP + DCDP | cytoplasm | 2.7.4.13, 2.7.4.14, 2.7.4.25 | G_OFL32367__46__1 | -
5'-nucleotidase (dCMP) | DCMP + H2O => Phosphate + Deoxycytidine | cytoplasm | 3.1.3.5, 3.1.3.89 | G_OFL40510__46__1 or G_OFL36268__46__1 | -
Nucleoside-diphosphate kinase (ATP:CDP) | ATP + CDP <=> CTP + ADP | cytoplasm | 2.7.4.6 | G_OFL33488__46__1 | -
Nucleoside-triphosphatase (CTP) | CTP + H2O => H+ + Phosphate + CDP | cytoplasm | 3.6.1.5, 3.6.1.15 | G_OFL32397__46__1 | -
Ribonucleoside-diphosphate reductase (CDP) (glutaredoxin) | Glutaredoxin (reduced) + CDP => H2O + DCDP + Glutaredoxin (oxidized) | cytoplasm | - | G_OFL39741__46__1 | -
Pyruvate kinase(4) | Phosphoenolpyruvate + H+ + CDP => CTP + Pyruvate | cytoplasm | 2.7.1.40 | G_OFL45758__46__1 | -
Ribonucleoside-triphosphate reductase (CTP) (flavodoxin) | 2 Flavodoxin reduced + 2 H+ + CTP => DCTP + H2O + 2 Flavodoxin semi oxidized | cytoplasm | - | G_OFL32634__46__1 | -
Nucleoside triphosphate pyrophosphorylase (ctp) | CTP + H2O => H+ + Diphosphate + CMP | cytoplasm | 3.6.1.8, 3.6.1.9, 3.6.1.65 | G_OFL36117__46__1 | -
5'-nucleotidase (dGMP) | H2O + DGMP => Deoxyguanosine + Phosphate | periplasm | 3.1.3.5, 3.1.3.89 | G_OFL40510__46__1 or G_OFL36268__46__1 | -
Ribonucleoside-diphosphate reductase (UDP) (glutaredoxin) | Glutaredoxin (reduced) + UDP => DUDP + H2O + Glutaredoxin (oxidized) | cytoplasm | - | G_OFL39741__46__1 | -
Ribonucleoside-diphosphate reductase (ADP) (glutaredoxin) | ADP + Glutaredoxin (reduced) => DADP + H2O + Glutaredoxin (oxidized) | cytoplasm | - | (G_OFL39740__46__1 and G_OFL39741__46__1) or (G_OFL43788__46__1 and G_OFL43790__46__1) | -
Ribonucleoside-diphosphate reductase (GDP) (glutaredoxin) | Glutaredoxin (reduced) + GDP => DGDP + H2O + Glutaredoxin (oxidized) | cytoplasm | - | (G_OFL39740__46__1 and G_OFL39741__46__1) or (G_OFL43788__46__1 and G_OFL43790__46__1) | -
Nucleoside-diphosphate kinase (ATP:dGDP) | DGDP + ATP <=> ADP + DGTP | cytoplasm | 2.7.4.6 | G_OFL33488__46__1 | -
Nucleoside triphosphate tripolyhydrolase | H2O + DGTP => Inorganic triphosphate + Deoxyguanosine | cytoplasm | 3.1.5.1 | G_OFL34293__46__1 | -
Nucleoside triphosphate pyrophosphorylase (dgtp) | H2O + DGTP => H+ + Diphosphate + DGMP | cytoplasm | 3.6.1.-, 3.6.1.19, 3.6.1.9 | G_OFL36117__46__1 | -
5'-nucleotidase (dGMP) | DGMP + H2O => Phosphate + Deoxyguanosine | cytoplasm | 3.1.3.5, 3.1.3.89 | G_OFL40510__46__1 or G_OFL36268__46__1 | -
Deoxyguanylate kinase (dGMP:ATP) | ATP + DGMP <=> ADP + DGDP | cytoplasm | 2.7.4.13, 2.7.4.12, 2.7.4.8 | G_OFL36352__46__1 | -
Guanylate cyclase | GTP => Diphosphate + 3',5'-Cyclic GMP | cytoplasm | 4.6.1.2, 4.6.1.1 | G_OFL42501__46__1 or G_OFL42501__46__1 or G_OFL33320__46__1 | -
3',5'-cyclic-nucleotide phosphodiesterase | H2O + 3',5'-Cyclic GMP => H+ + GMP | cytoplasm | 3.1.4.35, 3.1.4.17 | G_OFL40638__46__1 or G_OFL40450__46__1 | -
ATP amine hydrolysis (spontaneous) | H+ + ATP + H2O => Ammonium + ITP | cytoplasm | 3.5.4.17, 3.5.4.18 | none (spontaneous) | -
Adentylate kinase (ITP) | ITP + AMP <=> ADP + IDP | cytoplasm | - | G_OFL39893__46__1 | -
Nucleoside-triphosphatase (ITP) | H2O + ITP => H+ + Phosphate + IDP | cytoplasm | 3.6.1.5 | G_OFL32397__46__1 | -
Nucleoside triphosphate pyrophosphorylase (itp) | H2O + ITP => H+ + IMP + Diphosphate | cytoplasm | 3.6.1.8, 3.6.1.-, 3.6.1.9 | G_OFL36117__46__1 | -
5'-nucleotidase (XMP) | H2O + Xanthosine 5'-phosphate => Xanthosine + Phosphate | periplasm | 3.1.3.5 | G_OFL40510__46__1 or G_OFL36268__46__1 | -
5'-nucleotidase (dUMP) | DUMP + H2O => Deoxyuridine + Phosphate | periplasm | 3.1.3.5, 3.1.3.89 | G_OFL40510__46__1 or G_OFL36268__46__1 | -
5'-nucleotidase (UMP) | H2O + UMP => Uridine + Phosphate | periplasm | 3.1.3.5 | G_OFL40510__46__1 or G_OFL36268__46__1 | -
5'-nucleotidase (dCMP) | H2O + DCMP => Deoxycytidine + Phosphate | periplasm | 3.1.3.5, 3.1.3.89 | G_OFL40510__46__1 or G_OFL36268__46__1 | -
5'-nucleotidase (CMP) | H2O + CMP => Cytidine + Phosphate | periplasm | 3.1.3.5, 3.1.3.91 | G_OFL40510__46__1 or G_OFL36268__46__1 | -
5'-nucleotidase (dTMP) | H2O + DTMP => Thymidine + Phosphate | periplasm | 3.1.3.35, 3.1.3.89, 3.1.3.5 | G_OFL40510__46__1 or G_OFL36268__46__1 | -
5'-nucleotidase (dAMP) | H2O + DAMP => Phosphate + Deoxyadenosine | periplasm | 3.1.3.5, 3.1.3.89 | G_OFL40510__46__1 or G_OFL36268__46__1 | -
5'-nucleotidase (AMP) | H2O + AMP => Adenosine + Phosphate | periplasm | 3.1.3.5 | G_OFL40510__46__1 or G_OFL36268__46__1 | -
5'-nucleotidase (GMP) | H2O + GMP => Guanosine + Phosphate | periplasm | 3.1.3.5 | G_OFL40510__46__1 or G_OFL36268__46__1 | -
Ribonucleoside-diphosphate reductase (GDP) | GDP + Reduced thioredoxin => DGDP + Oxidized thioredoxin + H2O | cytoplasm | 1.17.4.1 | G_OFL39741__46__1 and G_OFL39740__46__1 | -
Guanine phosphoribosyltransferase | Guanine + 5-Phospho-alpha-D-ribose 1-diphosphate => Diphosphate + GMP | cytoplasm | 2.4.2.8, 2.4.2.7, 2.4.2.22 | G_OFL33503__46__1 or G_OFL33157__46__1 | -
5'-nucleotidase (IMP) | H2O + IMP => Inosine + Phosphate | periplasm | 3.1.3.5, 3.1.3.99 | G_OFL40510__46__1 or G_OFL36268__46__1 | -
Diguanylate cyclase | 2 GTP => Cyclic diguanosine monophosphate + 2 Diphosphate | cytoplasm | - | G_OFL41355__46__1 or G_OFL35010__46__1 or G_OFL31521__46__1 or G_OFL42222__46__1 or G_OFL35548__46__1 | -
Linear diguanylate phosphodiesterase | 5-Phosphoguanylyl(3->5)guanosine + H2O => H+ + 2 GMP | cytoplasm | - | G_OFL38217__46__1 | -
Ribonucleoside-triphosphate reductase (ATP) (flavodoxin) | 2 Flavodoxin reduced + 2 H+ + ATP => DATP + H2O + 2 Flavodoxin semi oxidized | cytoplasm | - | G_OFL32634__46__1 | -
Ribonucleoside-triphosphate reductase (GTP) (flavodoxin) | 2 Flavodoxin reduced + 2 H+ + GTP => H2O + 2 Flavodoxin semi oxidized + DGTP | cytoplasm | - | G_OFL32634__46__1 | -
Ap4A synthetase | H+ + 2 ATP => Diphosphate + P1,P4-Bis(5'-adenosyl) tetraphosphate | cytoplasm | 2.7.7 | G_OFL44414__46__1 | -
Ap4A hydrolase | H2O + P1,P4-Bis(5'-adenosyl) tetraphosphate => 2 H+ + 2 ADP | cytoplasm | 3.6.1.41 | G_OFL39713__46__1 | -
Pyruvate kinase(2) | Phosphoenolpyruvate + H+ + UDP => UTP + Pyruvate | cytoplasm | 2.7.1.40 | G_OFL45758__46__1 | -
Pyruvate kinase(3) | Phosphoenolpyruvate + H+ + GDP => GTP + Pyruvate | cytoplasm | 2.7.1.40 | G_OFL45758__46__1 | -
Nicotinate-nucleotide adenylyltransferase | H+ + ATP + Nicotinate D-ribonucleotide <=> Diphosphate + Deamino-NAD+ | cytoplasm | 2.7.7.18, 2.7.7.1 | G_OFL33432__46__1 | -
GTP amine hydrolysis (spontaneous) | H+ + H2O + GTP => XTP + Ammonium | cytoplasm | - | G_OFL33287__46__1 | -
Nucleoside triphosphate pyrophosphorylase (xtp) | XTP + H2O => H+ + Diphosphate + Xanthosine 5'-phosphate | cytoplasm | 3.6.1.66, 3.6.1.- | G_OFL41472__46__1 | -
Nucleoside triphosphate pyrophosphorylase (atp) | ATP + H2O => H+ + Diphosphate + AMP | cytoplasm | 3.6.1.8, 3.6.1.9 | G_OFL36117__46__1 | -
Nucleoside triphosphate pyrophosphorylase (gtp) | H2O + GTP => H+ + Diphosphate + GMP | cytoplasm | 3.6.1.8, 3.6.1.-, 3.6.1.9 | G_OFL36117__46__1 | -
Peroxyaminoacrylate reductase | NADH + Peroxyaminoacrylate => NAD+ + H2O + 3-Aminoacrylate | cytoplasm | - | G_OFL42525__46__1 | -
3-aminoacrylate hydrolase | H+ + H2O + 3-Aminoacrylate => Ammonium + Malonate semialdehyde | cytoplasm | 3.5.1.- | G_OFL42175__46__1 | -
Malonic semialdehyde reductase | H+ + Malonate semialdehyde + NADPH => NADP+ + 3-Hydroxypropanoate | cytoplasm | 1.1.1.298, 1.1.1.- | G_OFL41821__46__1 | -
Carbamate deaminase | 2 H+ + Carbamate => Ammonium + CO2 | cytoplasm | 4.2.1.104, 3.5.1.110 | G_OFL35566__46__1 | -

Genes: G_OFL40131__46__1, G_OFL33503__46__1, G_OFL33488__46__1, G_OFL33975__46__1, G_OFL36117__46__1, G_OFL34293__46__1, G_OFL39741__46__1, G_OFL39740__46__1, G_OFL42445__46__1, G_OFL42172__46__1, G_OFL42500__46__1, G_OFL39893__46__1, G_OFL40510__46__1, G_OFL36268__46__1, G_OFL36110__46__1, G_OFL41374__46__1, G_OFL33373__46__1, G_OFL33157__46__1, G_OFL43433__46__1, G_OFL39943__46__1, G_OFL41579__46__1, G_OFL42586__46__1, G_OFL36892__46__1, G_OFL37622__46__1, G_OFL39713__46__1, G_OFL42501__46__1, G_OFL33320__46__1, G_OFL32397__46__1, G_OFL41874__46__1, G_OFL34374__46__1, G_OFL33498__46__1, G_OFL32367__46__1, G_OFL43788__46__1, G_OFL43790__46__1, G_OFL41472__46__1, G_OFL40009__46__1, G_OFL40638__46__1, G_OFL40450__46__1, G_OFL41355__46__1, G_OFL35010__46__1, G_OFL31521__46__1, G_OFL42222__46__1, G_OFL35548__46__1, G_OFL38217__46__1, G_OFL32634__46__1, G_OFL45758__46__1, G_OFL44414__46__1, G_OFL33432__46__1, G_OFL36352__46__1, G_OFL36079__46__1, G_OFL33287__46__1, G_OFL32707__46__1, G_OFL35482__46__1, G_OFL42525__46__1, G_OFL42175__46__1, G_OFL44017__46__1, G_OFL41821__46__1, G_OFL40935__46__1, G_OFL35566__46__1